One subsystem of bin_055 (David-Lee86/min-com-choc), a genome-scale metabolic model of an organism or community that the file does not name: 5 reactions and 5 genes.

1. S-Adenosyl-L-methionine:zymosterol C-methyltransferase
   S-adenosyl-L-methionine + zymosterol -> H+ + S-adenosyl-L-homocysteine + fecosterol  (cytosol)
   Genes: bin_055_contig16_273572_274750_+

2. C-8 sterol isomerase
   fecosterol <-> episterol  (cytosol)

3. C-5 sterol desaturase
   episterol + dioxygen + 2 a ferrocytochrome b5 + 2 H+ -> ergosta-5,7,24(28)-trien-3β-ol + 2 H2O + 2 a ferricytochrome b5  (cytosol)

4. Cytochrome P450 61
   ergosta-5,7,24(28)-trien-3β-ol + dioxygen + a reduced [NADPH-hemoprotein reductase] -> ergosta-5,7,22,24(28)-tetraen-3β-ol + 2 H2O + an oxidized [NADPH-hemoprotein reductase]  (cytosol)
   Genes: (bin_055_contig16_224924_225400_+) or (bin_055_contig16_224116_224904_+) or (bin_055_contig16_225522_225869_+)

5. ergosterol:NADP+ D24(241)-oxidoreductase
   ergosta-5,7,22,24(28)-tetraen-3β-ol + NADPH + H+ -> ergosterol + NADP+  (cytosol)
   Genes: bin_055_contig25_67477_68898_+

Genes: bin_055_contig25_67477_68898_+, bin_055_contig16_224924_225400_+, bin_055_contig16_224116_224904_+, bin_055_contig16_225522_225869_+, bin_055_contig16_273572_274750_+

Subsystem: ergosterol biosynthesis I